One subsystem of Path2Models BMID000000141769, a genome-scale metabolic model of Acetobacter pasteurianus IFO 3283-32: 14 reactions and 10 genes.
The model assigns no subsystems; reactions are grouped by the KEGG pathway of their KEGG reaction, so a group may be only a fragment of its pathway. Arrows are two-way because the pipeline did not curate directions.

1. 1-Deoxy-D-xylulose-5-phosphate pyruvate-lyase (carboxylating), EC 2.2.1.7
   H(+) + pyruvate + D-glyceraldehyde 3-phosphate <-> CO(2) + 1-deoxy-D-xylulose 5-phosphate(2-)  (intracellular)
   Genes: APA32_03970 or APA32_14940
   KEGG R05636

2. 1-Deoxy-D-xylulose-5-phosphate isomeroreductase, EC 1.1.1.267
   H(+) + NADPH + 1-deoxy-D-xylulose 5-phosphate(2-) <-> 2-C-methyl-D-erythritol 4-phosphate(2-) + NADP(+)  (intracellular)
   Genes: APA32_06540
   KEGG R05688

3. CTP: 2-C-Methyl-D-erythritol 4-phosphate cytidylyltransferase, EC 2.7.7.60
   H(+) + diphosphate(3-) + 4-CDP-2-C-methyl-D-erythritol(2-) <-> H(+) + 2-C-methyl-D-erythritol 4-phosphate(2-) + CTP(3-)  (intracellular)
   Genes: APA32_17540
   KEGG R05633

4. dimethyallyl diphosphate:NADP+ oxidoreductase, EC 1.17.1.2
   Dimethylallyl diphosphate + H2O + NADP(+) <-> H(+) + NADPH + 1-hydroxy-2-methyl-2-(E)-butenyl 4-diphosphate  (intracellular)
   Genes: APA32_19770
   KEGG R07219

5. (E)-4-hydroxy-3-methylbut-2-en-1-yl-diphosphate:oxidized ferredoxin oxidoreductase (hydrating), EC 1.17.7.1
   H(+) + 2-C-methyl-D-erythritol 2,4-cyclic diphosphate(2-) + 2 reduced ferredoxin <-> 2 oxidized ferredoxin + H2O + 1-hydroxy-2-methyl-2-(E)-butenyl 4-diphosphate  (intracellular)
   Genes: APA32_11300
   KEGG R08689

6. R08210, EC 1.17.1.2
   Dimethylallyl diphosphate + H2O + NAD(+) <-> H(+) + NADH(2-) + 1-hydroxy-2-methyl-2-(E)-butenyl 4-diphosphate  (intracellular)
   Genes: APA32_19770
   KEGG R08210

7. isopentenyl-diphosphate:NAD(P)+ oxidoreductase, EC 1.17.1.2
   H2O + NADP(+) + Isopentenyl diphosphate <-> H(+) + NADPH + 1-hydroxy-2-methyl-2-(E)-butenyl 4-diphosphate  (intracellular)
   Genes: APA32_19770
   KEGG R05884

8. isopentenyl-diphosphate:NAD+ oxidoreductase, EC 1.17.1.2
   H2O + NAD(+) + Isopentenyl diphosphate <-> H(+) + NADH(2-) + 1-hydroxy-2-methyl-2-(E)-butenyl 4-diphosphate  (intracellular)
   Genes: APA32_19770
   KEGG R08209

9. ATP:4-(Cytidine 5'-diphospho)-2-C-methyl-D-erythritol 2-phosphotransferase, EC 2.7.1.148
   H(+) + 4-CDP-2-C-methyl-D-erythritol 2-phosphate + ADP <-> 4-CDP-2-C-methyl-D-erythritol(2-) + ATP  (intracellular)
   Genes: APA32_04030
   KEGG R05634

10. 2-Phospho-4-(cytidine 5'-diphospho)-2-C-methyl-D-erythritol CMP-lyase (cyclizing), EC 4.6.1.12
   4-CDP-2-C-methyl-D-erythritol 2-phosphate <-> 2-C-methyl-D-erythritol 2,4-cyclic diphosphate(2-) + CMP  (intracellular)
   Genes: APA32_17540
   KEGG R05637

11. GPPSYN-RXN, EC 2.5.1.1, 2.5.1.10, 2.5.1.29
   Dimethylallyl diphosphate + Isopentenyl diphosphate <-> Geranyl diphosphate + diphosphate(3-)  (intracellular)
   Genes: APA32_14930
   KEGG R01658

12. Geranyl-diphosphate:isopentenyl-diphosphate geranyltrans-transferase, EC 2.5.1.1, 2.5.1.10, 2.5.1.29
   Geranyl diphosphate + Isopentenyl diphosphate <-> diphosphate(3-) + Farnesyl diphosphate  (intracellular)
   Genes: APA32_14930
   KEGG R02003

13. (2E,6E)-farnesyl-diphosphate:isopentenyl-diphosphate cistransferase (adding 8 isopentenyl units), EC 2.5.1.31
   Farnesyl diphosphate + 8 Isopentenyl diphosphate <-> 8 diphosphate(3-) + Undecaprenyl diphosphate  (intracellular)
   Genes: APA32_06520
   KEGG R06447

14. (2E,6E)-farnesyl-diphosphate:isopentenyl-diphosphate farnesyltranstransferase (adding 5 isopentenyl units), EC 2.5.1.90
   Farnesyl diphosphate + 5 Isopentenyl diphosphate <-> 5 diphosphate(3-) + all-trans-Octaprenyl diphosphate  (intracellular)
   Genes: APA32_10630
   KEGG R09248

Genes: APA32_03970, APA32_14940, APA32_06540, APA32_17540, APA32_04030, APA32_11300, APA32_19770, APA32_14930, APA32_06520, APA32_10630

Subsystem: Terpenoid backbone biosynthesis